Reactions with no subsystem in Escherichia coli str. K-12 substr. MG1655 (part 61 of 91)
Subsystem of iML1515_RBA (SchubertP/DeleteriousGenes), a genome-scale metabolic model of Escherichia coli str. K-12 substr. MG1655. It holds 5462 reactions and 1613 genes.

- 2 macromolecule b3182 (P24228) [periplasm] + 228.793 fwd efficiency MDDCP5pp_iso6_enzyme [cytosol] => 0.954 compartment density for p [periplasm] + 0.954 compartment density for cell [cell]. MDDCP5pp_iso6_enzyme concentration (µmol), encoded by dacB.
- 2 macromolecule b3182 (P24228) [periplasm] + 228.793 fwd efficiency MDDEP1pp_iso7_enzyme [cytosol] => 0.954 compartment density for p [periplasm] + 0.954 compartment density for cell [cell]. MDDEP1pp_iso7_enzyme concentration (µmol), encoded by dacB.
- 2 macromolecule b3182 (P24228) [periplasm] + 228.793 fwd efficiency MDDCP4pp_iso6_enzyme [cytosol] => 0.954 compartment density for p [periplasm] + 0.954 compartment density for cell [cell]. MDDCP4pp_iso6_enzyme concentration (µmol), encoded by dacB.
- 2 macromolecule b3182 (P24228) [periplasm] + 228.793 fwd efficiency MDDEP3pp_iso7_enzyme [cytosol] => 0.954 compartment density for p [periplasm] + 0.954 compartment density for cell [cell]. MDDEP3pp_iso7_enzyme concentration (µmol), encoded by dacB.
- 2 macromolecule b3182 (P24228) [periplasm] + 228.793 fwd efficiency MDDCP3pp_iso6_enzyme [cytosol] => 0.954 compartment density for p [periplasm] + 0.954 compartment density for cell [cell]. MDDCP3pp_iso6_enzyme concentration (µmol), encoded by dacB.
- 2 macromolecule b3182 (P24228) [periplasm] + 228.793 fwd efficiency MDDEP2pp_iso7_enzyme [cytosol] => 0.954 compartment density for p [periplasm] + 0.954 compartment density for cell [cell]. MDDEP2pp_iso7_enzyme concentration (µmol), encoded by dacB.
- 2 macromolecule b3182 (P24228) [periplasm] + 228.793 fwd efficiency MDDCP2pp_iso6_enzyme [cytosol] => 0.954 compartment density for p [periplasm] + 0.954 compartment density for cell [cell]. MDDCP2pp_iso6_enzyme concentration (µmol), encoded by dacB.
- 0.001 N-Formylmethionyl-tRNA + 0.171 GTP + 0.258 H2O + 0.009 L-Alanyl-tRNA(Ala) + 0.001 L-Cysteinyl-tRNA(Cys) + 0.003 L-Aspartyl-tRNA(Asp) + 0.005 L-Glutamyl-tRNA(Glu) + 0.005 L-Phenylalanyl-tRNA(Phe) + 0.013 Glycyl-tRNA(Gly) + 0.003 L-Histidyl-tRNA(His) + 0.004 L-Isoleucyl-tRNA(Ile) + 0.011 L-Lysine-tRNA (Lys) + 0.003 L-Leucyl-tRNA(Leu) + 0.001 L-Methionyl-tRNA (Met) + 0.003 L-Asparaginyl-tRNA(Asn) + 0.001 L-Prolyl-tRNA(Pro) + 0.001 L-Glutaminyl-tRNA(Gln) + 0.008 L-Arginyl-tRNA(Arg) + 0.005 L-Seryl-tRNA(Ser) + 0.003 L-Threonyl-tRNA(Thr) + 0.006 L-Valyl-tRNA(Val) + 0.085 ATP => 0.002 TRNA(Met) + 0.001 L-Methionine + 0.001 Formate + 0.171 GDP + 0.256 Phosphate + 0.342 H+ + 0.009 TRNA(Ala) + 0.001 TRNA(Cys) + 0.003 TRNA(Asp) + 0.005 TRNA (Glu) + 0.005 TRNA(Phe) + 0.013 TRNA(Gly) + 0.003 TRNA(His) + 0.004 TRNA(Ile) + 0.011 TRNA(Lys) + 0.003 TRNA(Leu) + 0.003 TRNA Asn C10H17O10PR2 + 0.001 TRNA(Pro) + 0.001 TRNA(Gln) + 0.008 TRNA(Arg) + 0.005 TRNA(Ser) + 0.003 TRNA(Thr) + 0.006 TRNA(Val) + 0.085 capacity pm_translation + 0.085 ADP + 0.0085 capacity pm_folding + macromolecule b3185 (P0A7L8) in the cytosol. production reaction for b3185 (µmol), no gene assigned.
- 0.001 N-Formylmethionyl-tRNA + 0.207 GTP + 0.312 H2O + 0.007 L-Alanyl-tRNA(Ala) + 0.003 L-Aspartyl-tRNA(Asp) + 0.009 L-Glutamyl-tRNA(Glu) + 0.005 L-Phenylalanyl-tRNA(Phe) + 0.012 Glycyl-tRNA(Gly) + 0.004 L-Histidyl-tRNA(His) + 0.007 L-Isoleucyl-tRNA(Ile) + 0.01 L-Lysine-tRNA (Lys) + 0.003 L-Leucyl-tRNA(Leu) + 0.002 L-Methionyl-tRNA (Met) + 0.001 L-Asparaginyl-tRNA(Asn) + 0.001 L-Prolyl-tRNA(Pro) + 0.006 L-Glutaminyl-tRNA(Gln) + 0.008 L-Arginyl-tRNA(Arg) + 0.003 L-Seryl-tRNA(Ser) + 0.005 L-Threonyl-tRNA(Thr) + 0.014 L-Valyl-tRNA(Val) + 0.001 L-Tryptophanyl-tRNA(Trp) + 0.002 L-Tyrosyl-tRNA(Tyr) + 0.103 ATP => 0.003 TRNA(Met) + 0.001 L-Methionine + 0.001 Formate + 0.207 GDP + 0.31 Phosphate + 0.414 H+ + 0.007 TRNA(Ala) + 0.003 TRNA(Asp) + 0.009 TRNA (Glu) + 0.005 TRNA(Phe) + 0.012 TRNA(Gly) + 0.004 TRNA(His) + 0.007 TRNA(Ile) + 0.01 TRNA(Lys) + 0.003 TRNA(Leu) + 0.001 TRNA Asn C10H17O10PR2 + 0.001 TRNA(Pro) + 0.006 TRNA(Gln) + 0.008 TRNA(Arg) + 0.003 TRNA(Ser) + 0.005 TRNA(Thr) + 0.014 TRNA(Val) + 0.001 TRNA(Trp) + 0.002 TRNA(Tyr) + 0.103 capacity pm_translation + 0.103 ADP + 0.0103 capacity pm_folding + macromolecule b3186 (P0AG48) in the cytosol. production reaction for b3186 (µmol), no gene assigned.
- 0.001 N-Formylmethionyl-tRNA + 0.647 GTP + 0.972 H2O + 0.041 L-Alanyl-tRNA(Ala) + 0.003 L-Cysteinyl-tRNA(Cys) + 0.019 L-Aspartyl-tRNA(Asp) + 0.027 L-Glutamyl-tRNA(Glu) + 0.006 L-Phenylalanyl-tRNA(Phe) + 0.026 Glycyl-tRNA(Gly) + 0.008 L-Histidyl-tRNA(His) + 0.02 L-Isoleucyl-tRNA(Ile) + 0.009 L-Lysine-tRNA (Lys) + 0.036 L-Leucyl-tRNA(Leu) + 0.012 L-Methionyl-tRNA (Met) + 0.017 L-Asparaginyl-tRNA(Asn) + 0.009 L-Prolyl-tRNA(Pro) + 0.016 L-Glutaminyl-tRNA(Gln) + 0.016 L-Arginyl-tRNA(Arg) + 0.01 L-Seryl-tRNA(Ser) + 0.016 L-Threonyl-tRNA(Thr) + 0.021 L-Valyl-tRNA(Val) + 0.002 L-Tryptophanyl-tRNA(Trp) + 0.009 L-Tyrosyl-tRNA(Tyr) + 0.002 Magnesium + 0.323 ATP => 0.013 TRNA(Met) + 0.001 L-Methionine + 0.001 Formate + 0.647 GDP + 0.97 Phosphate + 1.294 H+ + 0.041 TRNA(Ala) + 0.003 TRNA(Cys) + 0.019 TRNA(Asp) + 0.027 TRNA (Glu) + 0.006 TRNA(Phe) + 0.026 TRNA(Gly) + 0.008 TRNA(His) + 0.02 TRNA(Ile) + 0.009 TRNA(Lys) + 0.036 TRNA(Leu) + 0.017 TRNA Asn C10H17O10PR2 + 0.009 TRNA(Pro) + 0.016 TRNA(Gln) + 0.016 TRNA(Arg) + 0.01 TRNA(Ser) + 0.016 TRNA(Thr) + 0.021 TRNA(Val) + 0.002 TRNA(Trp) + 0.009 TRNA(Tyr) + 0.323 capacity pm_translation + 0.323 ADP + 0.0323 capacity pm_folding + macromolecule b3187 (P0AD57) in the cytosol. production reaction for b3187 (µmol), no gene assigned.
- 2 macromolecule b3187 (P0AD57) [cytosol] + 0.811471 fwd efficiency OCTDPS_enzyme [cytosol] => 0.646 compartment density for c [cytosol] + 0.646 compartment density for cell [cell]. OCTDPS_enzyme concentration (µmol), encoded by ispB.
- 0.001 N-Formylmethionyl-tRNA + 0.839 GTP + 1.26 H2O + 0.047 L-Alanyl-tRNA(Ala) + 0.006 L-Cysteinyl-tRNA(Cys) + 0.023 L-Aspartyl-tRNA(Asp) + 0.029 L-Glutamyl-tRNA(Glu) + 0.011 L-Phenylalanyl-tRNA(Phe) + 0.04 Glycyl-tRNA(Gly) + 0.009 L-Histidyl-tRNA(His) + 0.031 L-Isoleucyl-tRNA(Ile) + 0.02 L-Lysine-tRNA (Lys) + 0.038 L-Leucyl-tRNA(Leu) + 0.01 L-Methionyl-tRNA (Met) + 0.012 L-Asparaginyl-tRNA(Asn) + 0.016 L-Prolyl-tRNA(Pro) + 0.012 L-Glutaminyl-tRNA(Gln) + 0.025 L-Arginyl-tRNA(Arg) + 0.017 L-Seryl-tRNA(Ser) + 0.027 L-Threonyl-tRNA(Thr) + 0.039 L-Valyl-tRNA(Val) + 0.002 L-Tryptophanyl-tRNA(Trp) + 0.005 L-Tyrosyl-tRNA(Tyr) + 0.419 ATP => 0.011 TRNA(Met) + 0.001 L-Methionine + 0.001 Formate + 0.839 GDP + 1.258 Phosphate + 1.678 H+ + 0.047 TRNA(Ala) + 0.006 TRNA(Cys) + 0.023 TRNA(Asp) + 0.029 TRNA (Glu) + 0.011 TRNA(Phe) + 0.04 TRNA(Gly) + 0.009 TRNA(His) + 0.031 TRNA(Ile) + 0.02 TRNA(Lys) + 0.038 TRNA(Leu) + 0.012 TRNA Asn C10H17O10PR2 + 0.016 TRNA(Pro) + 0.012 TRNA(Gln) + 0.025 TRNA(Arg) + 0.017 TRNA(Ser) + 0.027 TRNA(Thr) + 0.039 TRNA(Val) + 0.002 TRNA(Trp) + 0.005 TRNA(Tyr) + 0.419 capacity pm_translation + 0.419 ADP + 0.0419 capacity pm_folding + macromolecule b3189 (P0A749) in the cytosol. production reaction for b3189 (µmol), no gene assigned.
- macromolecule b3189 (P0A749) [cytosol] + 6.38081 fwd efficiency UAGCVT_enzyme [cytosol] => 0.419 compartment density for c [cytosol] + 0.419 compartment density for cell [cell]. UAGCVT_enzyme concentration (µmol), encoded by murA.
- 0.001 N-Formylmethionyl-tRNA [cytosol] + 0.651 GTP [cytosol] + 0.978 H2O [cytosol] + 0.033 L-Alanyl-tRNA(Ala) [cytosol] + 0.002 L-Cysteinyl-tRNA(Cys) [cytosol] + 0.011 L-Aspartyl-tRNA(Asp) [cytosol] + 0.011 L-Glutamyl-tRNA(Glu) [cytosol] + 0.011 L-Phenylalanyl-tRNA(Phe) [cytosol] + 0.027 Glycyl-tRNA(Gly) [cytosol] + 0.002 L-Histidyl-tRNA(His) [cytosol] + 0.032 L-Isoleucyl-tRNA(Ile) [cytosol] + 0.002 L-Lysine-tRNA (Lys) [cytosol] + 0.06 L-Leucyl-tRNA(Leu) [cytosol] + 0.008 L-Methionyl-tRNA (Met) [cytosol] + 0.008 L-Asparaginyl-tRNA(Asn) [cytosol] + 0.015 L-Prolyl-tRNA(Pro) [cytosol] + 0.006 L-Glutaminyl-tRNA(Gln) [cytosol] + 0.017 L-Arginyl-tRNA(Arg) [cytosol] + 0.02 L-Seryl-tRNA(Ser) [cytosol] + 0.016 L-Threonyl-tRNA(Thr) [cytosol] + 0.033 L-Valyl-tRNA(Val) [cytosol] + 0.005 L-Tryptophanyl-tRNA(Trp) [cytosol] + 0.006 L-Tyrosyl-tRNA(Tyr) [cytosol] + 0.325 ATP [cytosol] => 0.009 TRNA(Met) [cytosol] + 0.001 L-Methionine [cytosol] + 0.001 Formate [cytosol] + 0.651 GDP [cytosol] + 0.976 Phosphate [cytosol] + 1.302 H+ [cytosol] + 0.033 TRNA(Ala) [cytosol] + 0.002 TRNA(Cys) [cytosol] + 0.011 TRNA(Asp) [cytosol] + 0.011 TRNA (Glu) [cytosol] + 0.011 TRNA(Phe) [cytosol] + 0.027 TRNA(Gly) [cytosol] + 0.002 TRNA(His) [cytosol] + 0.032 TRNA(Ile) [cytosol] + 0.002 TRNA(Lys) [cytosol] + 0.06 TRNA(Leu) [cytosol] + 0.008 TRNA Asn C10H17O10PR2 [cytosol] + 0.015 TRNA(Pro) [cytosol] + 0.006 TRNA(Gln) [cytosol] + 0.017 TRNA(Arg) [cytosol] + 0.02 TRNA(Ser) [cytosol] + 0.016 TRNA(Thr) [cytosol] + 0.033 TRNA(Val) [cytosol] + 0.005 TRNA(Trp) [cytosol] + 0.006 TRNA(Tyr) [cytosol] + 0.325 capacity pm_translation [cytosol] + 0.325 ADP [cytosol] + 0.0325 capacity pm_folding [cytosol] + macromolecule b3196 (P45394) [inner membrane]. production reaction for b3196 (µmol), no gene assigned.
- macromolecule b3196 (P45394) [inner membrane] + 15.84 fwd efficiency CAt6pp_enzyme [cytosol] + 15.84 rev efficiency CAt6pp_enzyme [cytosol] => 0.325 compartment density for im [inner membrane] + 0.325 compartment density for cell [cell]. CAt6pp_enzyme concentration (µmol), encoded by yrbG.
- 0.001 N-Formylmethionyl-tRNA + 0.657 GTP + 0.987 H2O + 0.032 L-Alanyl-tRNA(Ala) + 0.007 L-Cysteinyl-tRNA(Cys) + 0.02 L-Aspartyl-tRNA(Asp) + 0.016 L-Glutamyl-tRNA(Glu) + 0.011 L-Phenylalanyl-tRNA(Phe) + 0.03 Glycyl-tRNA(Gly) + 0.013 L-Histidyl-tRNA(His) + 0.018 L-Isoleucyl-tRNA(Ile) + 0.014 L-Lysine-tRNA (Lys) + 0.036 L-Leucyl-tRNA(Leu) + 0.017 L-Methionyl-tRNA (Met) + 0.007 L-Asparaginyl-tRNA(Asn) + 0.013 L-Prolyl-tRNA(Pro) + 0.008 L-Glutaminyl-tRNA(Gln) + 0.017 L-Arginyl-tRNA(Arg) + 0.017 L-Seryl-tRNA(Ser) + 0.019 L-Threonyl-tRNA(Thr) + 0.031 L-Valyl-tRNA(Val) + 0.001 L-Tryptophanyl-tRNA(Trp) + 0.001 L-Tyrosyl-tRNA(Tyr) + 0.328 ATP => 0.018 TRNA(Met) + 0.001 L-Methionine + 0.001 Formate + 0.657 GDP + 0.985 Phosphate + 1.314 H+ + 0.032 TRNA(Ala) + 0.007 TRNA(Cys) + 0.02 TRNA(Asp) + 0.016 TRNA (Glu) + 0.011 TRNA(Phe) + 0.03 TRNA(Gly) + 0.013 TRNA(His) + 0.018 TRNA(Ile) + 0.014 TRNA(Lys) + 0.036 TRNA(Leu) + 0.007 TRNA Asn C10H17O10PR2 + 0.013 TRNA(Pro) + 0.008 TRNA(Gln) + 0.017 TRNA(Arg) + 0.017 TRNA(Ser) + 0.019 TRNA(Thr) + 0.031 TRNA(Val) + 0.001 TRNA(Trp) + 0.001 TRNA(Tyr) + 0.328 capacity pm_translation + 0.328 ADP + 0.0328 capacity pm_folding + macromolecule b3197 (P45395) in the cytosol. production reaction for b3197 (µmol), no gene assigned.
- 4 macromolecule b3197 (P45395) [cytosol] + 277.01 fwd efficiency A5PISO_iso2_enzyme [cytosol] + 249.309 rev efficiency A5PISO_iso2_enzyme [cytosol] => 1.312 compartment density for c [cytosol] + 1.312 compartment density for cell [cell]. A5PISO_iso2_enzyme concentration (µmol), encoded by kdsD.
- 0.001 N-Formylmethionyl-tRNA + 0.377 GTP + 0.567 H2O + 0.023 L-Alanyl-tRNA(Ala) + 0.004 L-Cysteinyl-tRNA(Cys) + 0.015 L-Aspartyl-tRNA(Asp) + 0.01 L-Glutamyl-tRNA(Glu) + 0.002 L-Phenylalanyl-tRNA(Phe) + 0.018 Glycyl-tRNA(Gly) + 0.002 L-Histidyl-tRNA(His) + 0.015 L-Isoleucyl-tRNA(Ile) + 0.01 L-Lysine-tRNA (Lys) + 0.024 L-Leucyl-tRNA(Leu) + 0.003 L-Methionyl-tRNA (Met) + 0.006 L-Asparaginyl-tRNA(Asn) + 0.005 L-Prolyl-tRNA(Pro) + 0.004 L-Glutaminyl-tRNA(Gln) + 0.009 L-Arginyl-tRNA(Arg) + 0.009 L-Seryl-tRNA(Ser) + 0.006 L-Threonyl-tRNA(Thr) + 0.016 L-Valyl-tRNA(Val) + 0.001 L-Tryptophanyl-tRNA(Trp) + 0.006 L-Tyrosyl-tRNA(Tyr) + 0.001 Magnesium + 0.188 ATP => 0.004 TRNA(Met) + 0.001 L-Methionine + 0.001 Formate + 0.377 GDP + 0.565 Phosphate + 0.754 H+ + 0.023 TRNA(Ala) + 0.004 TRNA(Cys) + 0.015 TRNA(Asp) + 0.01 TRNA (Glu) + 0.002 TRNA(Phe) + 0.018 TRNA(Gly) + 0.002 TRNA(His) + 0.015 TRNA(Ile) + 0.01 TRNA(Lys) + 0.024 TRNA(Leu) + 0.006 TRNA Asn C10H17O10PR2 + 0.005 TRNA(Pro) + 0.004 TRNA(Gln) + 0.009 TRNA(Arg) + 0.009 TRNA(Ser) + 0.006 TRNA(Thr) + 0.016 TRNA(Val) + 0.001 TRNA(Trp) + 0.006 TRNA(Tyr) + 0.188 capacity pm_translation + 0.188 ADP + 0.0188 capacity pm_folding + macromolecule b3198 (P0ABZ4) in the cytosol. production reaction for b3198 (µmol), no gene assigned.
- 4 macromolecule b3198 (P0ABZ4) [cytosol] + 114.54 fwd efficiency KDOPP_enzyme [cytosol] => 0.752 compartment density for c [cytosol] + 0.752 compartment density for cell [cell]. KDOPP_enzyme concentration (µmol), encoded by kdsC.
- 0.001 N-Formylmethionyl-tRNA [cytosol] + 0.383 GTP [cytosol] + 0.576 H2O [cytosol] + 0.012 L-Alanyl-tRNA(Ala) [cytosol] + 0.013 L-Aspartyl-tRNA(Asp) [cytosol] + 0.009 L-Glutamyl-tRNA(Glu) [cytosol] + 0.003 L-Phenylalanyl-tRNA(Phe) [cytosol] + 0.006 Glycyl-tRNA(Gly) [cytosol] + 0.003 L-Histidyl-tRNA(His) [cytosol] + 0.01 L-Isoleucyl-tRNA(Ile) [cytosol] + 0.012 L-Lysine-tRNA (Lys) [cytosol] + 0.018 L-Leucyl-tRNA(Leu) [cytosol] + 0.005 L-Methionyl-tRNA (Met) [cytosol] + 0.013 L-Asparaginyl-tRNA(Asn) [cytosol] + 0.006 L-Prolyl-tRNA(Pro) [cytosol] + 0.01 L-Glutaminyl-tRNA(Gln) [cytosol] + 0.009 L-Arginyl-tRNA(Arg) [cytosol] + 0.013 L-Seryl-tRNA(Ser) [cytosol] + 0.018 L-Threonyl-tRNA(Thr) [cytosol] + 0.019 L-Valyl-tRNA(Val) [cytosol] + 0.003 L-Tryptophanyl-tRNA(Trp) [cytosol] + 0.009 L-Tyrosyl-tRNA(Tyr) [cytosol] + 0.191 ATP [cytosol] => 0.006 TRNA(Met) [cytosol] + 0.001 L-Methionine [cytosol] + 0.001 Formate [cytosol] + 0.383 GDP [cytosol] + 0.574 Phosphate [cytosol] + 0.766 H+ [cytosol] + 0.012 TRNA(Ala) [cytosol] + 0.013 TRNA(Asp) [cytosol] + 0.009 TRNA (Glu) [cytosol] + 0.003 TRNA(Phe) [cytosol] + 0.006 TRNA(Gly) [cytosol] + 0.003 TRNA(His) [cytosol] + 0.01 TRNA(Ile) [cytosol] + 0.012 TRNA(Lys) [cytosol] + 0.018 TRNA(Leu) [cytosol] + 0.013 TRNA Asn C10H17O10PR2 [cytosol] + 0.006 TRNA(Pro) [cytosol] + 0.01 TRNA(Gln) [cytosol] + 0.009 TRNA(Arg) [cytosol] + 0.013 TRNA(Ser) [cytosol] + 0.018 TRNA(Thr) [cytosol] + 0.019 TRNA(Val) [cytosol] + 0.003 TRNA(Trp) [cytosol] + 0.009 TRNA(Tyr) [cytosol] + 0.191 capacity pm_translation [cytosol] + 0.191 ADP [cytosol] + 0.0191 capacity pm_folding [cytosol] + macromolecule b3199 (P0ADV9) [inner membrane]. production reaction for b3199 (µmol), no gene assigned.
- 0.001 N-Formylmethionyl-tRNA [cytosol] + 0.371 GTP [cytosol] + 1.298 H2O [cytosol] + 0.012 L-Alanyl-tRNA(Ala) [cytosol] + 0.012 L-Aspartyl-tRNA(Asp) [cytosol] + 0.006 L-Glutamyl-tRNA(Glu) [cytosol] + 0.006 L-Phenylalanyl-tRNA(Phe) [cytosol] + 0.016 Glycyl-tRNA(Gly) [cytosol] + 0.003 L-Histidyl-tRNA(His) [cytosol] + 0.009 L-Isoleucyl-tRNA(Ile) [cytosol] + 0.019 L-Lysine-tRNA (Lys) [cytosol] + 0.013 L-Leucyl-tRNA(Leu) [cytosol] + 0.005 L-Methionyl-tRNA (Met) [cytosol] + 0.011 L-Asparaginyl-tRNA(Asn) [cytosol] + 0.007 L-Prolyl-tRNA(Pro) [cytosol] + 0.017 L-Glutaminyl-tRNA(Gln) [cytosol] + 0.002 L-Arginyl-tRNA(Arg) [cytosol] + 0.01 L-Seryl-tRNA(Ser) [cytosol] + 0.014 L-Threonyl-tRNA(Thr) [cytosol] + 0.018 L-Valyl-tRNA(Val) [cytosol] + 0.005 L-Tyrosyl-tRNA(Tyr) [cytosol] + 0.925 ATP [cytosol] => 0.006 TRNA(Met) [cytosol] + 0.001 L-Methionine [cytosol] + 0.001 Formate [cytosol] + 0.371 GDP [cytosol] + 1.296 Phosphate [cytosol] + 1.482 H+ [cytosol] + 0.012 TRNA(Ala) [cytosol] + 0.012 TRNA(Asp) [cytosol] + 0.006 TRNA (Glu) [cytosol] + 0.006 TRNA(Phe) [cytosol] + 0.016 TRNA(Gly) [cytosol] + 0.003 TRNA(His) [cytosol] + 0.009 TRNA(Ile) [cytosol] + 0.019 TRNA(Lys) [cytosol] + 0.013 TRNA(Leu) [cytosol] + 0.011 TRNA Asn C10H17O10PR2 [cytosol] + 0.007 TRNA(Pro) [cytosol] + 0.017 TRNA(Gln) [cytosol] + 0.002 TRNA(Arg) [cytosol] + 0.01 TRNA(Ser) [cytosol] + 0.014 TRNA(Thr) [cytosol] + 0.018 TRNA(Val) [cytosol] + 0.005 TRNA(Tyr) [cytosol] + 0.185 capacity pm_translation [cytosol] + 0.925 ADP [cytosol] + 0.0185 capacity pm_folding [cytosol] + 0.185 capacity pm_secretion [cytosol] + macromolecule b3200 (P0ADV1) [inner membrane]. production reaction for b3200 (µmol), no gene assigned.
- 0.001 N-Formylmethionyl-tRNA [cytosol] + 0.483 GTP [cytosol] + 0.726 H2O [cytosol] + 0.02 L-Alanyl-tRNA(Ala) [cytosol] + 0.001 L-Cysteinyl-tRNA(Cys) [cytosol] + 0.018 L-Aspartyl-tRNA(Asp) [cytosol] + 0.018 L-Glutamyl-tRNA(Glu) [cytosol] + 0.006 L-Phenylalanyl-tRNA(Phe) [cytosol] + 0.019 Glycyl-tRNA(Gly) [cytosol] + 0.008 L-Histidyl-tRNA(His) [cytosol] + 0.021 L-Isoleucyl-tRNA(Ile) [cytosol] + 0.007 L-Lysine-tRNA (Lys) [cytosol] + 0.027 L-Leucyl-tRNA(Leu) [cytosol] + 0.005 L-Methionyl-tRNA (Met) [cytosol] + 0.008 L-Asparaginyl-tRNA(Asn) [cytosol] + 0.008 L-Prolyl-tRNA(Pro) [cytosol] + 0.006 L-Glutaminyl-tRNA(Gln) [cytosol] + 0.022 L-Arginyl-tRNA(Arg) [cytosol] + 0.012 L-Seryl-tRNA(Ser) [cytosol] + 0.01 L-Threonyl-tRNA(Thr) [cytosol] + 0.019 L-Valyl-tRNA(Val) [cytosol] + 0.006 L-Tyrosyl-tRNA(Tyr) [cytosol] + 0.241 ATP [cytosol] => 0.006 TRNA(Met) [cytosol] + 0.001 L-Methionine [cytosol] + 0.001 Formate [cytosol] + 0.483 GDP [cytosol] + 0.724 Phosphate [cytosol] + 0.966 H+ [cytosol] + 0.02 TRNA(Ala) [cytosol] + 0.001 TRNA(Cys) [cytosol] + 0.018 TRNA(Asp) [cytosol] + 0.018 TRNA (Glu) [cytosol] + 0.006 TRNA(Phe) [cytosol] + 0.019 TRNA(Gly) [cytosol] + 0.008 TRNA(His) [cytosol] + 0.021 TRNA(Ile) [cytosol] + 0.007 TRNA(Lys) [cytosol] + 0.027 TRNA(Leu) [cytosol] + 0.008 TRNA Asn C10H17O10PR2 [cytosol] + 0.008 TRNA(Pro) [cytosol] + 0.006 TRNA(Gln) [cytosol] + 0.022 TRNA(Arg) [cytosol] + 0.012 TRNA(Ser) [cytosol] + 0.01 TRNA(Thr) [cytosol] + 0.019 TRNA(Val) [cytosol] + 0.006 TRNA(Tyr) [cytosol] + 0.241 capacity pm_translation [cytosol] + 0.241 ADP [cytosol] + 0.0241 capacity pm_folding [cytosol] + macromolecule b3201 (P0A9V1) [inner membrane]. production reaction for b3201 (µmol), no gene assigned.
- 0.001 N-Formylmethionyl-tRNA [cytosol] + 0.485 GTP [cytosol] + 0.729 H2O [cytosol] + 0.025 L-Alanyl-tRNA(Ala) [cytosol] + 0.007 L-Aspartyl-tRNA(Asp) [cytosol] + 0.012 L-Glutamyl-tRNA(Glu) [cytosol] + 0.015 L-Phenylalanyl-tRNA(Phe) [cytosol] + 0.017 Glycyl-tRNA(Gly) [cytosol] + 0.006 L-Histidyl-tRNA(His) [cytosol] + 0.01 L-Isoleucyl-tRNA(Ile) [cytosol] + 0.01 L-Lysine-tRNA (Lys) [cytosol] + 0.024 L-Leucyl-tRNA(Leu) [cytosol] + 0.007 L-Methionyl-tRNA (Met) [cytosol] + 0.007 L-Asparaginyl-tRNA(Asn) [cytosol] + 0.009 L-Prolyl-tRNA(Pro) [cytosol] + 0.012 L-Glutaminyl-tRNA(Gln) [cytosol] + 0.018 L-Arginyl-tRNA(Arg) [cytosol] + 0.02 L-Seryl-tRNA(Ser) [cytosol] + 0.007 L-Threonyl-tRNA(Thr) [cytosol] + 0.022 L-Valyl-tRNA(Val) [cytosol] + 0.009 L-Tryptophanyl-tRNA(Trp) [cytosol] + 0.005 L-Tyrosyl-tRNA(Tyr) [cytosol] + 0.242 ATP [cytosol] => 0.008 TRNA(Met) [cytosol] + 0.001 L-Methionine [cytosol] + 0.001 Formate [cytosol] + 0.485 GDP [cytosol] + 0.727 Phosphate [cytosol] + 0.97 H+ [cytosol] + 0.025 TRNA(Ala) [cytosol] + 0.007 TRNA(Asp) [cytosol] + 0.012 TRNA (Glu) [cytosol] + 0.015 TRNA(Phe) [cytosol] + 0.017 TRNA(Gly) [cytosol] + 0.006 TRNA(His) [cytosol] + 0.01 TRNA(Ile) [cytosol] + 0.01 TRNA(Lys) [cytosol] + 0.024 TRNA(Leu) [cytosol] + 0.007 TRNA Asn C10H17O10PR2 [cytosol] + 0.009 TRNA(Pro) [cytosol] + 0.012 TRNA(Gln) [cytosol] + 0.018 TRNA(Arg) [cytosol] + 0.02 TRNA(Ser) [cytosol] + 0.007 TRNA(Thr) [cytosol] + 0.022 TRNA(Val) [cytosol] + 0.009 TRNA(Trp) [cytosol] + 0.005 TRNA(Tyr) [cytosol] + 0.242 capacity pm_translation [cytosol] + 0.242 ADP [cytosol] + 0.0242 capacity pm_folding [cytosol] + macromolecule b3208 (P46022) [inner membrane]. production reaction for b3208 (µmol), no gene assigned.
- 0.001 N-Formylmethionyl-tRNA + 2.973 GTP + 4.461 H2O + 0.142 L-Alanyl-tRNA(Ala) + 0.02 L-Cysteinyl-tRNA(Cys) + 0.09 L-Aspartyl-tRNA(Asp) + 0.089 L-Glutamyl-tRNA(Glu) + 0.055 L-Phenylalanyl-tRNA(Phe) + 0.134 Glycyl-tRNA(Gly) + 0.034 L-Histidyl-tRNA(His) + 0.081 L-Isoleucyl-tRNA(Ile) + 0.068 L-Lysine-tRNA (Lys) + 0.148 L-Leucyl-tRNA(Leu) + 0.032 L-Methionyl-tRNA (Met) + 0.058 L-Asparaginyl-tRNA(Asn) + 0.069 L-Prolyl-tRNA(Pro) + 0.054 L-Glutaminyl-tRNA(Gln) + 0.095 L-Arginyl-tRNA(Arg) + 0.08 L-Seryl-tRNA(Ser) + 0.076 L-Threonyl-tRNA(Thr) + 0.098 L-Valyl-tRNA(Val) + 0.014 L-Tryptophanyl-tRNA(Trp) + 0.049 L-Tyrosyl-tRNA(Tyr) + 0.001 [4Fe-4S] iron-sulfur cluster + 0.001 FAD + 0.001 FMN + 1.486 ATP => 0.033 TRNA(Met) + 0.001 L-Methionine + 0.001 Formate + 2.973 GDP + 4.459 Phosphate + 5.946 H+ + 0.142 TRNA(Ala) + 0.02 TRNA(Cys) + 0.09 TRNA(Asp) + 0.089 TRNA (Glu) + 0.055 TRNA(Phe) + 0.134 TRNA(Gly) + 0.034 TRNA(His) + 0.081 TRNA(Ile) + 0.068 TRNA(Lys) + 0.148 TRNA(Leu) + 0.058 TRNA Asn C10H17O10PR2 + 0.069 TRNA(Pro) + 0.054 TRNA(Gln) + 0.095 TRNA(Arg) + 0.08 TRNA(Ser) + 0.076 TRNA(Thr) + 0.098 TRNA(Val) + 0.014 TRNA(Trp) + 0.049 TRNA(Tyr) + 1.486 capacity pm_translation + 1.486 ADP + 0.1486 capacity pm_folding + macromolecule b3212 (P09831) in the cytosol. production reaction for b3212 (µmol), no gene assigned.
- 4 macromolecule b3212 (P09831) [cytosol] + 4 macromolecule b3213 (P09832) [cytosol] + 223.569 fwd efficiency GLUDy_iso2_enzyme [cytosol] + 1770.72 rev efficiency GLUDy_iso2_enzyme [cytosol] => 7.832 compartment density for c [cytosol] + 7.832 compartment density for cell [cell]. GLUDy_iso2_enzyme concentration (µmol), encoded by gltB and gltD.
- 4 macromolecule b3212 (P09831) [cytosol] + 4 macromolecule b3213 (P09832) [cytosol] + 108.282 fwd efficiency GLUSy_enzyme [cytosol] => 7.832 compartment density for c [cytosol] + 7.832 compartment density for cell [cell]. GLUSy_enzyme concentration (µmol), encoded by gltB and gltD.
- 0.001 N-Formylmethionyl-tRNA + 0.945 GTP + 1.419 H2O + 0.038 L-Alanyl-tRNA(Ala) + 0.011 L-Cysteinyl-tRNA(Cys) + 0.027 L-Aspartyl-tRNA(Asp) + 0.04 L-Glutamyl-tRNA(Glu) + 0.021 L-Phenylalanyl-tRNA(Phe) + 0.049 Glycyl-tRNA(Gly) + 0.007 L-Histidyl-tRNA(His) + 0.026 L-Isoleucyl-tRNA(Ile) + 0.026 L-Lysine-tRNA (Lys) + 0.029 L-Leucyl-tRNA(Leu) + 0.015 L-Methionyl-tRNA (Met) + 0.022 L-Asparaginyl-tRNA(Asn) + 0.022 L-Prolyl-tRNA(Pro) + 0.015 L-Glutaminyl-tRNA(Gln) + 0.032 L-Arginyl-tRNA(Arg) + 0.018 L-Seryl-tRNA(Ser) + 0.019 L-Threonyl-tRNA(Thr) + 0.041 L-Valyl-tRNA(Val) + 0.005 L-Tryptophanyl-tRNA(Trp) + 0.009 L-Tyrosyl-tRNA(Tyr) + 0.001 [4Fe-4S] iron-sulfur cluster + 0.472 ATP => 0.016 TRNA(Met) + 0.001 L-Methionine + 0.001 Formate + 0.945 GDP + 1.417 Phosphate + 1.89 H+ + 0.038 TRNA(Ala) + 0.011 TRNA(Cys) + 0.027 TRNA(Asp) + 0.04 TRNA (Glu) + 0.021 TRNA(Phe) + 0.049 TRNA(Gly) + 0.007 TRNA(His) + 0.026 TRNA(Ile) + 0.026 TRNA(Lys) + 0.029 TRNA(Leu) + 0.022 TRNA Asn C10H17O10PR2 + 0.022 TRNA(Pro) + 0.015 TRNA(Gln) + 0.032 TRNA(Arg) + 0.018 TRNA(Ser) + 0.019 TRNA(Thr) + 0.041 TRNA(Val) + 0.005 TRNA(Trp) + 0.009 TRNA(Tyr) + 0.472 capacity pm_translation + 0.472 ADP + 0.0472 capacity pm_folding + macromolecule b3213 (P09832) in the cytosol. production reaction for b3213 (µmol), no gene assigned.
- 0.001 N-Formylmethionyl-tRNA + 0.583 GTP + 0.876 H2O + 0.049 L-Alanyl-tRNA(Ala) + 0.006 L-Cysteinyl-tRNA(Cys) + 0.016 L-Aspartyl-tRNA(Asp) + 0.011 L-Glutamyl-tRNA(Glu) + 0.005 L-Phenylalanyl-tRNA(Phe) + 0.036 Glycyl-tRNA(Gly) + 0.01 L-Histidyl-tRNA(His) + 0.018 L-Isoleucyl-tRNA(Ile) + 0.006 L-Lysine-tRNA (Lys) + 0.038 L-Leucyl-tRNA(Leu) + 0.002 L-Methionyl-tRNA (Met) + 0.004 L-Asparaginyl-tRNA(Asn) + 0.011 L-Prolyl-tRNA(Pro) + 0.015 L-Glutaminyl-tRNA(Gln) + 0.013 L-Arginyl-tRNA(Arg) + 0.01 L-Seryl-tRNA(Ser) + 0.021 L-Threonyl-tRNA(Thr) + 0.016 L-Valyl-tRNA(Val) + 0.001 L-Tryptophanyl-tRNA(Trp) + 0.003 L-Tyrosyl-tRNA(Tyr) + 0.291 ATP => 0.003 TRNA(Met) + 0.001 L-Methionine + 0.001 Formate + 0.583 GDP + 0.874 Phosphate + 1.166 H+ + 0.049 TRNA(Ala) + 0.006 TRNA(Cys) + 0.016 TRNA(Asp) + 0.011 TRNA (Glu) + 0.005 TRNA(Phe) + 0.036 TRNA(Gly) + 0.01 TRNA(His) + 0.018 TRNA(Ile) + 0.006 TRNA(Lys) + 0.038 TRNA(Leu) + 0.004 TRNA Asn C10H17O10PR2 + 0.011 TRNA(Pro) + 0.015 TRNA(Gln) + 0.013 TRNA(Arg) + 0.01 TRNA(Ser) + 0.021 TRNA(Thr) + 0.016 TRNA(Val) + 0.001 TRNA(Trp) + 0.003 TRNA(Tyr) + 0.291 capacity pm_translation + 0.291 ADP + 0.0291 capacity pm_folding + macromolecule b3222 (P45425) in the cytosol. production reaction for b3222 (µmol), no gene assigned.
- 2 macromolecule b3222 (P45425) [cytosol] + 23.7917 fwd efficiency AMANK_enzyme [cytosol] => 0.582 compartment density for c [cytosol] + 0.582 compartment density for cell [cell]. AMANK_enzyme concentration (µmol), encoded by nanK.
- 0.001 N-Formylmethionyl-tRNA + 0.459 GTP + 0.69 H2O + 0.036 L-Alanyl-tRNA(Ala) + 0.005 L-Cysteinyl-tRNA(Cys) + 0.015 L-Aspartyl-tRNA(Asp) + 0.013 L-Glutamyl-tRNA(Glu) + 0.016 Glycyl-tRNA(Gly) + 0.005 L-Histidyl-tRNA(His) + 0.019 L-Isoleucyl-tRNA(Ile) + 0.007 L-Lysine-tRNA (Lys) + 0.021 L-Leucyl-tRNA(Leu) + 0.005 L-Methionyl-tRNA (Met) + 0.004 L-Asparaginyl-tRNA(Asn) + 0.014 L-Prolyl-tRNA(Pro) + 0.009 L-Glutaminyl-tRNA(Gln) + 0.011 L-Arginyl-tRNA(Arg) + 0.009 L-Seryl-tRNA(Ser) + 0.016 L-Threonyl-tRNA(Thr) + 0.018 L-Valyl-tRNA(Val) + 0.002 L-Tryptophanyl-tRNA(Trp) + 0.004 L-Tyrosyl-tRNA(Tyr) + 0.229 ATP => 0.006 TRNA(Met) + 0.001 L-Methionine + 0.001 Formate + 0.459 GDP + 0.688 Phosphate + 0.918 H+ + 0.036 TRNA(Ala) + 0.005 TRNA(Cys) + 0.015 TRNA(Asp) + 0.013 TRNA (Glu) + 0.016 TRNA(Gly) + 0.005 TRNA(His) + 0.019 TRNA(Ile) + 0.007 TRNA(Lys) + 0.021 TRNA(Leu) + 0.004 TRNA Asn C10H17O10PR2 + 0.014 TRNA(Pro) + 0.009 TRNA(Gln) + 0.011 TRNA(Arg) + 0.009 TRNA(Ser) + 0.016 TRNA(Thr) + 0.018 TRNA(Val) + 0.002 TRNA(Trp) + 0.004 TRNA(Tyr) + 0.229 capacity pm_translation + 0.229 ADP + 0.0229 capacity pm_folding + macromolecule b3223 (P0A761) in the cytosol. production reaction for b3223 (µmol), no gene assigned.
- macromolecule b3223 (P0A761) [cytosol] + 15.048 fwd efficiency AMANAPEr_enzyme [cytosol] + 15.048 rev efficiency AMANAPEr_enzyme [cytosol] => 0.229 compartment density for c [cytosol] + 0.229 compartment density for cell [cell]. AMANAPEr_enzyme concentration (µmol), encoded by nanE.
- 0.001 N-Formylmethionyl-tRNA [cytosol] + 0.993 GTP [cytosol] + 1.491 H2O [cytosol] + 0.062 L-Alanyl-tRNA(Ala) [cytosol] + 0.006 L-Cysteinyl-tRNA(Cys) [cytosol] + 0.014 L-Aspartyl-tRNA(Asp) [cytosol] + 0.009 L-Glutamyl-tRNA(Glu) [cytosol] + 0.033 L-Phenylalanyl-tRNA(Phe) [cytosol] + 0.053 Glycyl-tRNA(Gly) [cytosol] + 0.006 L-Histidyl-tRNA(His) [cytosol] + 0.034 L-Isoleucyl-tRNA(Ile) [cytosol] + 0.014 L-Lysine-tRNA (Lys) [cytosol] + 0.065 L-Leucyl-tRNA(Leu) [cytosol] + 0.014 L-Methionyl-tRNA (Met) [cytosol] + 0.012 L-Asparaginyl-tRNA(Asn) [cytosol] + 0.018 L-Prolyl-tRNA(Pro) [cytosol] + 0.015 L-Glutaminyl-tRNA(Gln) [cytosol] + 0.022 L-Arginyl-tRNA(Arg) [cytosol] + 0.027 L-Seryl-tRNA(Ser) [cytosol] + 0.024 L-Threonyl-tRNA(Thr) [cytosol] + 0.039 L-Valyl-tRNA(Val) [cytosol] + 0.015 L-Tryptophanyl-tRNA(Trp) [cytosol] + 0.014 L-Tyrosyl-tRNA(Tyr) [cytosol] + 0.496 ATP [cytosol] => 0.015 TRNA(Met) [cytosol] + 0.001 L-Methionine [cytosol] + 0.001 Formate [cytosol] + 0.993 GDP [cytosol] + 1.489 Phosphate [cytosol] + 1.986 H+ [cytosol] + 0.062 TRNA(Ala) [cytosol] + 0.006 TRNA(Cys) [cytosol] + 0.014 TRNA(Asp) [cytosol] + 0.009 TRNA (Glu) [cytosol] + 0.033 TRNA(Phe) [cytosol] + 0.053 TRNA(Gly) [cytosol] + 0.006 TRNA(His) [cytosol] + 0.034 TRNA(Ile) [cytosol] + 0.014 TRNA(Lys) [cytosol] + 0.065 TRNA(Leu) [cytosol] + 0.012 TRNA Asn C10H17O10PR2 [cytosol] + 0.018 TRNA(Pro) [cytosol] + 0.015 TRNA(Gln) [cytosol] + 0.022 TRNA(Arg) [cytosol] + 0.027 TRNA(Ser) [cytosol] + 0.024 TRNA(Thr) [cytosol] + 0.039 TRNA(Val) [cytosol] + 0.015 TRNA(Trp) [cytosol] + 0.014 TRNA(Tyr) [cytosol] + 0.496 capacity pm_translation [cytosol] + 0.496 ADP [cytosol] + 0.0496 capacity pm_folding [cytosol] + macromolecule b3224 (P41036) [inner membrane]. production reaction for b3224 (µmol), no gene assigned.
- macromolecule b3224 (P41036) [inner membrane] + 15.84 fwd efficiency ACNAMt2pp_enzyme [cytosol] => 0.496 compartment density for im [inner membrane] + 0.496 compartment density for cell [cell]. ACNAMt2pp_enzyme concentration (µmol), encoded by nanT.
- 0.001 N-Formylmethionyl-tRNA + 0.595 GTP + 0.894 H2O + 0.026 L-Alanyl-tRNA(Ala) + 0.004 L-Cysteinyl-tRNA(Cys) + 0.016 L-Aspartyl-tRNA(Asp) + 0.017 L-Glutamyl-tRNA(Glu) + 0.01 L-Phenylalanyl-tRNA(Phe) + 0.027 Glycyl-tRNA(Gly) + 0.005 L-Histidyl-tRNA(His) + 0.017 L-Isoleucyl-tRNA(Ile) + 0.016 L-Lysine-tRNA (Lys) + 0.034 L-Leucyl-tRNA(Leu) + 0.007 L-Methionyl-tRNA (Met) + 0.007 L-Asparaginyl-tRNA(Asn) + 0.011 L-Prolyl-tRNA(Pro) + 0.021 L-Glutaminyl-tRNA(Gln) + 0.012 L-Arginyl-tRNA(Arg) + 0.015 L-Seryl-tRNA(Ser) + 0.014 L-Threonyl-tRNA(Thr) + 0.024 L-Valyl-tRNA(Val) + 0.001 L-Tryptophanyl-tRNA(Trp) + 0.013 L-Tyrosyl-tRNA(Tyr) + 0.297 ATP => 0.008 TRNA(Met) + 0.001 L-Methionine + 0.001 Formate + 0.595 GDP + 0.892 Phosphate + 1.19 H+ + 0.026 TRNA(Ala) + 0.004 TRNA(Cys) + 0.016 TRNA(Asp) + 0.017 TRNA (Glu) + 0.01 TRNA(Phe) + 0.027 TRNA(Gly) + 0.005 TRNA(His) + 0.017 TRNA(Ile) + 0.016 TRNA(Lys) + 0.034 TRNA(Leu) + 0.007 TRNA Asn C10H17O10PR2 + 0.011 TRNA(Pro) + 0.021 TRNA(Gln) + 0.012 TRNA(Arg) + 0.015 TRNA(Ser) + 0.014 TRNA(Thr) + 0.024 TRNA(Val) + 0.001 TRNA(Trp) + 0.013 TRNA(Tyr) + 0.297 capacity pm_translation + 0.297 ADP + 0.0297 capacity pm_folding + macromolecule b3225 (P0A6L4) in the cytosol. production reaction for b3225 (µmol), no gene assigned.
- 4 macromolecule b3225 (P0A6L4) [cytosol] + 14.6362 fwd efficiency ACNML_enzyme [cytosol] => 1.188 compartment density for c [cytosol] + 1.188 compartment density for cell [cell]. ACNML_enzyme concentration (µmol), encoded by nanA.
- 0.001 N-Formylmethionyl-tRNA + 0.261 GTP + 0.393 H2O + 0.01 L-Alanyl-tRNA(Ala) + 0.004 L-Aspartyl-tRNA(Asp) + 0.009 L-Glutamyl-tRNA(Glu) + 0.004 L-Phenylalanyl-tRNA(Phe) + 0.013 Glycyl-tRNA(Gly) + 0.001 L-Histidyl-tRNA(His) + 0.007 L-Isoleucyl-tRNA(Ile) + 0.01 L-Lysine-tRNA (Lys) + 0.009 L-Leucyl-tRNA(Leu) + 0.004 L-Methionyl-tRNA (Met) + 0.003 L-Asparaginyl-tRNA(Asn) + 0.003 L-Prolyl-tRNA(Pro) + 0.007 L-Glutaminyl-tRNA(Gln) + 0.019 L-Arginyl-tRNA(Arg) + 0.007 L-Seryl-tRNA(Ser) + 0.005 L-Threonyl-tRNA(Thr) + 0.01 L-Valyl-tRNA(Val) + 0.005 L-Tyrosyl-tRNA(Tyr) + 0.13 ATP => 0.005 TRNA(Met) + 0.001 L-Methionine + 0.001 Formate + 0.261 GDP + 0.391 Phosphate + 0.522 H+ + 0.01 TRNA(Ala) + 0.004 TRNA(Asp) + 0.009 TRNA (Glu) + 0.004 TRNA(Phe) + 0.013 TRNA(Gly) + 0.001 TRNA(His) + 0.007 TRNA(Ile) + 0.01 TRNA(Lys) + 0.009 TRNA(Leu) + 0.003 TRNA Asn C10H17O10PR2 + 0.003 TRNA(Pro) + 0.007 TRNA(Gln) + 0.019 TRNA(Arg) + 0.007 TRNA(Ser) + 0.005 TRNA(Thr) + 0.01 TRNA(Val) + 0.005 TRNA(Tyr) + 0.13 capacity pm_translation + 0.13 ADP + 0.013 capacity pm_folding + macromolecule b3230 (P0A7X3) in the cytosol. production reaction for b3230 (µmol), no gene assigned.
- 0.001 N-Formylmethionyl-tRNA + 0.285 GTP + 0.429 H2O + 0.014 L-Alanyl-tRNA(Ala) + 0.007 L-Aspartyl-tRNA(Asp) + 0.008 L-Glutamyl-tRNA(Glu) + 0.003 L-Phenylalanyl-tRNA(Phe) + 0.012 Glycyl-tRNA(Gly) + 0.007 L-Histidyl-tRNA(His) + 0.008 L-Isoleucyl-tRNA(Ile) + 0.014 L-Lysine-tRNA (Lys) + 0.009 L-Leucyl-tRNA(Leu) + 0.004 L-Methionyl-tRNA (Met) + 0.004 L-Asparaginyl-tRNA(Asn) + 0.006 L-Prolyl-tRNA(Pro) + 0.004 L-Glutaminyl-tRNA(Gln) + 0.011 L-Arginyl-tRNA(Arg) + 0.012 L-Threonyl-tRNA(Thr) + 0.012 L-Valyl-tRNA(Val) + 0.001 L-Tryptophanyl-tRNA(Trp) + 0.006 L-Tyrosyl-tRNA(Tyr) + 0.142 ATP => 0.005 TRNA(Met) + 0.001 L-Methionine + 0.001 Formate + 0.285 GDP + 0.427 Phosphate + 0.57 H+ + 0.014 TRNA(Ala) + 0.007 TRNA(Asp) + 0.008 TRNA (Glu) + 0.003 TRNA(Phe) + 0.012 TRNA(Gly) + 0.007 TRNA(His) + 0.008 TRNA(Ile) + 0.014 TRNA(Lys) + 0.009 TRNA(Leu) + 0.004 TRNA Asn C10H17O10PR2 + 0.006 TRNA(Pro) + 0.004 TRNA(Gln) + 0.011 TRNA(Arg) + 0.012 TRNA(Thr) + 0.012 TRNA(Val) + 0.001 TRNA(Trp) + 0.006 TRNA(Tyr) + 0.142 capacity pm_translation + 0.142 ADP + 0.0142 capacity pm_folding + macromolecule b3231 (P0AA10) in the cytosol. production reaction for b3231 (µmol), no gene assigned.
- 0.001 N-Formylmethionyl-tRNA + 0.625 GTP + 0.939 H2O + 0.035 L-Alanyl-tRNA(Ala) + 0.003 L-Cysteinyl-tRNA(Cys) + 0.012 L-Aspartyl-tRNA(Asp) + 0.02 L-Glutamyl-tRNA(Glu) + 0.01 L-Phenylalanyl-tRNA(Phe) + 0.036 Glycyl-tRNA(Gly) + 0.002 L-Histidyl-tRNA(His) + 0.017 L-Isoleucyl-tRNA(Ile) + 0.021 L-Lysine-tRNA (Lys) + 0.033 L-Leucyl-tRNA(Leu) + 0.004 L-Methionyl-tRNA (Met) + 0.011 L-Asparaginyl-tRNA(Asn) + 0.013 L-Prolyl-tRNA(Pro) + 0.014 L-Glutaminyl-tRNA(Gln) + 0.008 L-Arginyl-tRNA(Arg) + 0.017 L-Seryl-tRNA(Ser) + 0.018 L-Threonyl-tRNA(Thr) + 0.034 L-Valyl-tRNA(Val) + 0.004 L-Tyrosyl-tRNA(Tyr) + 0.312 ATP => 0.005 TRNA(Met) + 0.001 L-Methionine + 0.001 Formate + 0.625 GDP + 0.937 Phosphate + 1.25 H+ + 0.035 TRNA(Ala) + 0.003 TRNA(Cys) + 0.012 TRNA(Asp) + 0.02 TRNA (Glu) + 0.01 TRNA(Phe) + 0.036 TRNA(Gly) + 0.002 TRNA(His) + 0.017 TRNA(Ile) + 0.021 TRNA(Lys) + 0.033 TRNA(Leu) + 0.011 TRNA Asn C10H17O10PR2 + 0.013 TRNA(Pro) + 0.014 TRNA(Gln) + 0.008 TRNA(Arg) + 0.017 TRNA(Ser) + 0.018 TRNA(Thr) + 0.034 TRNA(Val) + 0.004 TRNA(Tyr) + 0.312 capacity pm_translation + 0.312 ADP + 0.0312 capacity pm_folding + macromolecule b3236 (P61889) in the cytosol. production reaction for b3236 (µmol), no gene assigned.
- 2 macromolecule b3236 (P61889) [cytosol] + 5.86341 fwd efficiency MDH_enzyme [cytosol] + 105.541 rev efficiency MDH_enzyme [cytosol] => 0.624 compartment density for c [cytosol] + 0.624 compartment density for cell [cell]. MDH_enzyme concentration (µmol), encoded by mdh.
- 0.001 N-Formylmethionyl-tRNA [cytosol] + 1.311 GTP [cytosol] + 1.968 H2O [cytosol] + 0.063 L-Alanyl-tRNA(Ala) [cytosol] + 0.011 L-Cysteinyl-tRNA(Cys) [cytosol] + 0.02 L-Aspartyl-tRNA(Asp) [cytosol] + 0.032 L-Glutamyl-tRNA(Glu) [cytosol] + 0.03 L-Phenylalanyl-tRNA(Phe) [cytosol] + 0.037 Glycyl-tRNA(Gly) [cytosol] + 0.013 L-Histidyl-tRNA(His) [cytosol] + 0.056 L-Isoleucyl-tRNA(Ile) [cytosol] + 0.018 L-Lysine-tRNA (Lys) [cytosol] + 0.081 L-Leucyl-tRNA(Leu) [cytosol] + 0.02 L-Methionyl-tRNA (Met) [cytosol] + 0.02 L-Asparaginyl-tRNA(Asn) [cytosol] + 0.024 L-Prolyl-tRNA(Pro) [cytosol] + 0.03 L-Glutaminyl-tRNA(Gln) [cytosol] + 0.049 L-Arginyl-tRNA(Arg) [cytosol] + 0.034 L-Seryl-tRNA(Ser) [cytosol] + 0.044 L-Threonyl-tRNA(Thr) [cytosol] + 0.046 L-Valyl-tRNA(Val) [cytosol] + 0.013 L-Tryptophanyl-tRNA(Trp) [cytosol] + 0.014 L-Tyrosyl-tRNA(Tyr) [cytosol] + 0.655 ATP [cytosol] => 0.021 TRNA(Met) [cytosol] + 0.001 L-Methionine [cytosol] + 0.001 Formate [cytosol] + 1.311 GDP [cytosol] + 1.966 Phosphate [cytosol] + 2.622 H+ [cytosol] + 0.063 TRNA(Ala) [cytosol] + 0.011 TRNA(Cys) [cytosol] + 0.02 TRNA(Asp) [cytosol] + 0.032 TRNA (Glu) [cytosol] + 0.03 TRNA(Phe) [cytosol] + 0.037 TRNA(Gly) [cytosol] + 0.013 TRNA(His) [cytosol] + 0.056 TRNA(Ile) [cytosol] + 0.018 TRNA(Lys) [cytosol] + 0.081 TRNA(Leu) [cytosol] + 0.02 TRNA Asn C10H17O10PR2 [cytosol] + 0.024 TRNA(Pro) [cytosol] + 0.03 TRNA(Gln) [cytosol] + 0.049 TRNA(Arg) [cytosol] + 0.034 TRNA(Ser) [cytosol] + 0.044 TRNA(Thr) [cytosol] + 0.046 TRNA(Val) [cytosol] + 0.013 TRNA(Trp) [cytosol] + 0.014 TRNA(Tyr) [cytosol] + 0.655 capacity pm_translation [cytosol] + 0.655 ADP [cytosol] + 0.0655 capacity pm_folding [cytosol] + macromolecule b3240 (P46481) [inner membrane]. production reaction for b3240 (µmol), no gene assigned.
- macromolecule b3240 (P46481) [inner membrane] + macromolecule b3241 (P46482) [inner membrane] + 15.84 fwd efficiency 4HBZt3pp_enzyme [cytosol] => 0.965 compartment density for im [inner membrane] + 0.965 compartment density for cell [cell]. 4HBZt3pp_enzyme concentration (µmol), encoded by aaeB and aaeA.
- 0.001 N-Formylmethionyl-tRNA [cytosol] + 0.621 GTP [cytosol] + 0.933 H2O [cytosol] + 0.034 L-Alanyl-tRNA(Ala) [cytosol] + 0.018 L-Aspartyl-tRNA(Asp) [cytosol] + 0.017 L-Glutamyl-tRNA(Glu) [cytosol] + 0.01 L-Phenylalanyl-tRNA(Phe) [cytosol] + 0.016 Glycyl-tRNA(Gly) [cytosol] + 0.003 L-Histidyl-tRNA(His) [cytosol] + 0.016 L-Isoleucyl-tRNA(Ile) [cytosol] + 0.015 L-Lysine-tRNA (Lys) [cytosol] + 0.025 L-Leucyl-tRNA(Leu) [cytosol] + 0.005 L-Methionyl-tRNA (Met) [cytosol] + 0.014 L-Asparaginyl-tRNA(Asn) [cytosol] + 0.008 L-Prolyl-tRNA(Pro) [cytosol] + 0.02 L-Glutaminyl-tRNA(Gln) [cytosol] + 0.025 L-Arginyl-tRNA(Arg) [cytosol] + 0.014 L-Seryl-tRNA(Ser) [cytosol] + 0.024 L-Threonyl-tRNA(Thr) [cytosol] + 0.032 L-Valyl-tRNA(Val) [cytosol] + 0.005 L-Tryptophanyl-tRNA(Trp) [cytosol] + 0.009 L-Tyrosyl-tRNA(Tyr) [cytosol] + 0.31 ATP [cytosol] => 0.006 TRNA(Met) [cytosol] + 0.001 L-Methionine [cytosol] + 0.001 Formate [cytosol] + 0.621 GDP [cytosol] + 0.931 Phosphate [cytosol] + 1.242 H+ [cytosol] + 0.034 TRNA(Ala) [cytosol] + 0.018 TRNA(Asp) [cytosol] + 0.017 TRNA (Glu) [cytosol] + 0.01 TRNA(Phe) [cytosol] + 0.016 TRNA(Gly) [cytosol] + 0.003 TRNA(His) [cytosol] + 0.016 TRNA(Ile) [cytosol] + 0.015 TRNA(Lys) [cytosol] + 0.025 TRNA(Leu) [cytosol] + 0.014 TRNA Asn C10H17O10PR2 [cytosol] + 0.008 TRNA(Pro) [cytosol] + 0.02 TRNA(Gln) [cytosol] + 0.025 TRNA(Arg) [cytosol] + 0.014 TRNA(Ser) [cytosol] + 0.024 TRNA(Thr) [cytosol] + 0.032 TRNA(Val) [cytosol] + 0.005 TRNA(Trp) [cytosol] + 0.009 TRNA(Tyr) [cytosol] + 0.31 capacity pm_translation [cytosol] + 0.31 ADP [cytosol] + 0.031 capacity pm_folding [cytosol] + macromolecule b3241 (P46482) [inner membrane]. production reaction for b3241 (µmol), no gene assigned.
- 0.001 N-Formylmethionyl-tRNA + 0.395 GTP + 0.594 H2O + 0.021 L-Alanyl-tRNA(Ala) + 0.002 L-Cysteinyl-tRNA(Cys) + 0.012 L-Aspartyl-tRNA(Asp) + 0.014 L-Glutamyl-tRNA(Glu) + 0.004 L-Phenylalanyl-tRNA(Phe) + 0.016 Glycyl-tRNA(Gly) + 0.005 L-Histidyl-tRNA(His) + 0.008 L-Isoleucyl-tRNA(Ile) + 0.008 L-Lysine-tRNA (Lys) + 0.023 L-Leucyl-tRNA(Leu) + 0.003 L-Methionyl-tRNA (Met) + 0.004 L-Asparaginyl-tRNA(Asn) + 0.006 L-Prolyl-tRNA(Pro) + 0.013 L-Glutaminyl-tRNA(Gln) + 0.013 L-Arginyl-tRNA(Arg) + 0.009 L-Seryl-tRNA(Ser) + 0.012 L-Threonyl-tRNA(Thr) + 0.018 L-Valyl-tRNA(Val) + 0.006 L-Tyrosyl-tRNA(Tyr) + 0.001 Magnesium + 0.197 ATP => 0.004 TRNA(Met) + 0.001 L-Methionine + 0.001 Formate + 0.395 GDP + 0.592 Phosphate + 0.79 H+ + 0.021 TRNA(Ala) + 0.002 TRNA(Cys) + 0.012 TRNA(Asp) + 0.014 TRNA (Glu) + 0.004 TRNA(Phe) + 0.016 TRNA(Gly) + 0.005 TRNA(His) + 0.008 TRNA(Ile) + 0.008 TRNA(Lys) + 0.023 TRNA(Leu) + 0.004 TRNA Asn C10H17O10PR2 + 0.006 TRNA(Pro) + 0.013 TRNA(Gln) + 0.013 TRNA(Arg) + 0.009 TRNA(Ser) + 0.012 TRNA(Thr) + 0.018 TRNA(Val) + 0.006 TRNA(Tyr) + 0.197 capacity pm_translation + 0.197 ADP + 0.0197 capacity pm_folding + macromolecule b3248 (P25536) in the cytosol. production reaction for b3248 (µmol), no gene assigned.